17514 (SBRG/Pseudomonas_putida_GEMs): Transport, Outer Membrane Porin
Organism: an organism or community that the file does not name
155 reactions and 22 genes.
The model file names no subsystems; reactions are grouped by the subsystem or pathway that their identifiers have in BiGG, VMH, KEGG or MetaCyc, so a group may be only a fragment of its pathway.

1. meso 2 6 Diaminoheptanedioate transport via diffusion extracellular to periplasm
   Meso-2,6-Diaminoheptanedioate [extracellular space] <-> Meso-2,6-Diaminoheptanedioate [compartment p]

2. 4 aminobutyrate transport via diffusion extracellular to periplasm
   4-Aminobutanoate [extracellular space] <-> 4-Aminobutanoate [compartment p]

3. acetoacetate transport via diffusion extracellular to periplasm
   Acetoacetate [extracellular space] <-> Acetoacetate [compartment p]

4. acetaldehyde transport via diffusion extracellular to periplasm
   Acetaldehyde [extracellular space] <-> Acetaldehyde [compartment p]

5. cis aconitate transport external
   Cis-Aconitate [extracellular space] <-> Cis-Aconitate [compartment p]
   Genes: PP_1419 or PP_2058

6. O Acetyl L serine transport via diffusion extracellular to periplasm
   O-Acetyl-L-serine [extracellular space] <-> O-Acetyl-L-serine [compartment p]

7. Acetate transport via diffusion extracellular to periplasm
   Acetate [extracellular space] <-> Acetate [compartment p]

8. adenine transport via diffusion extracellular to periplasm
   Adenine [extracellular space] <-> Adenine [compartment p]

9. agmatine transport via diffusion extracellular to periplasm
   Agmatine [extracellular space] <-> Agmatine [compartment p]

10. alpha ketoglutarate transport via diffusion extracellular to periplasm
   2-Oxoglutarate [extracellular space] <-> 2-Oxoglutarate [compartment p]

11. D alanyl D alanine DalaDala transport via diffusion extracellular to periplasm
   D-Alanyl-D-alanine [extracellular space] <-> D-Alanyl-D-alanine [compartment p]
   Genes: PP_0883

12. L alanine transport via diffusion extracellular to periplasm
   L-Alanine [extracellular space] <-> L-Alanine [compartment p]

13. allantoin transport via diffusion extracellular to periplasm
   Allantoin [extracellular space] <-> Allantoin [compartment p]

14. L arginine transport via diffusion extracellular to periplasm
   L-Arginine [extracellular space] <-> L-Arginine [compartment p]
   Genes: PP_1206

15. L asparagine transport via diffusion extracellular to periplasm
   L-Asparagine [extracellular space] <-> L-Asparagine [compartment p]

16. arsenite transport via diffusion extracellular to periplasm
   Arsenite [extracellular space] <-> Arsenite [compartment p]

17. L aspartate transport via diffusion extracellular to periplasm
   L-Aspartate [extracellular space] <-> L-Aspartate [compartment p]

18. beta alanine transport via diffusion extracellular to periplasm
   Beta-Alanine [extracellular space] <-> Beta-Alanine [compartment p]

19. Biotin transport via diffusion extracellular to periplasm
   Biotin [extracellular space] <-> Biotin [compartment p]

20. butanesulfonate transport via diffusion extracellular to periplasm
   Butanesulfonate [extracellular space] <-> Butanesulfonate [compartment p]
   Genes: PP_0234

21. calcium Ca2 transport via diffusion extracellular to periplasm, EC 3.6.3.8
   Calcium [extracellular space] <-> Calcium [compartment p]

22. cadmium Cd2 transport via diffusion extracellular to periplasm
   Cadmium [extracellular space] <-> Cadmium [compartment p]

23. L Cysteinylglycine transport via diffusion extracellular to periplasm
   Cys Gly [extracellular space] <-> Cys Gly [compartment p]
   Genes: PP_0883

24. choline transport via diffusion extracellular to periplasm
   Choline [extracellular space] <-> Choline [compartment p]

25. citrate transport via diffusion extracellular to periplasm
   Citrate [extracellular space] <-> Citrate [compartment p]
   Genes: PP_1419 or PP_2058

26. chloride Cl 1 transport via diffusion extracellular to periplasm
   Chloride [extracellular space] <-> Chloride [compartment p]

27. Chloramphenicol transport via diffusion extracellular to periplasm
   Chloramphenicol [extracellular space] <-> Chloramphenicol [compartment p]

28. CO2 transport via diffusion extracellular to periplasm
   CO2 [extracellular space] <-> CO2 [compartment p]
   Genes: PP_s0001

29. cobalt Co2 transport via diffusion extracellular to periplasm
   Co2+ [extracellular space] <-> Co2+ [compartment p]

30. L carnitine transport via diffusion extracellular to periplasm
   L-Carnitine [extracellular space] <-> L-Carnitine [compartment p]

31. cytosine transport via diffusion extracellular to periplasm
   Cytosine [extracellular space] <-> Cytosine [compartment p]

32. copper Cu2 transport via diffusion extracellular to periplasm
   Copper [extracellular space] <-> Copper [compartment p]

33. copper Cu1 transport via diffusion extracellular to periplasm
   Cu+ [extracellular space] <-> Cu+ [compartment p]

34. Cyanide transport via diffusion extracellular to periplasm
   Hydrogen cyanide [extracellular space] <-> Hydrogen cyanide [compartment p]

35. D cysteine transport via diffusion extracellular to periplasm
   D-Cysteine [extracellular space] <-> D-Cysteine [compartment p]

36. L cysteine transport via diffusion extracellular to periplasm
   L-Cysteine [extracellular space] <-> L-Cysteine [compartment p]

37. D Alanine transport via diffusion extracellular to periplasm
   D-Alanine [extracellular space] <-> D-Alanine [compartment p]

38. 1 5 Diaminopentane transport via diffusion extracellular to periplasm
   1,5-Diaminopentane [extracellular space] <-> 1,5-Diaminopentane [compartment p]

39. Decanoate transport via diffusion extracellular to periplasm
   Decanoate (n-C10:0) [extracellular space] -> Decanoate (n-C10:0) [compartment p]
   Genes: PP_1689

40. dopamine transport via diffusion extracellular to periplasm
   Dopamine [extracellular space] <-> Dopamine [compartment p]

41. D serine transport via diffusion extracellular to periplasm
   D-Serine [extracellular space] -> D-Serine [compartment p] Closed in the default model.

42. D lactate transport via diffusion extracellular to periplasm
   D-Lactate [extracellular space] <-> D-Lactate [compartment p]

43. ethanolamine transport via diffusion extracellular
   Ethanolamine [extracellular space] <-> Ethanolamine [compartment p]

44. ethanesulfonate transport via diffusion extracellular to periplasm
   Ethanesulfonate [extracellular space] <-> Ethanesulfonate [compartment p]
   Genes: PP_0234

45. ethanol transport via diffusion extracellular to periplasm
   Ethanol [extracellular space] <-> Ethanol [compartment p]

46. formaldehyde transport via diffusion extracellular to periplasm
   Formaldehyde [extracellular space] <-> Formaldehyde [compartment p]

47. iron II transport via diffusion extracellular to periplasm
   Fe2+ [extracellular space] <-> Fe2+ [compartment p]

48. formate transport via diffusion extracellular to periplasm
   Formate [extracellular space] <-> Formate [compartment p]

49. D fructose transport via diffusion extracellular to periplasm
   D-Fructose [extracellular space] <-> D-Fructose [compartment p]
   Genes: PP_1019 or PP_1445

50. Fumarate transport via diffusion extracellular to periplasm
   Fumarate [extracellular space] <-> Fumarate [compartment p]

51. D galactarte transport via diffusion extracellular to periplasm
   D-Galactarate [extracellular space] <-> D-Galactarate [compartment p]

52. D glucarate transport via diffusion extracellular to periplasm
   D-Glucarate [extracellular space] <-> D-Glucarate [compartment p]

53. glucose transport via diffusion extracellular to periplasm
   D-Glucose [extracellular space] <-> D-Glucose [compartment p]
   Genes: PP_1019 or PP_1445

54. L glutamine transport via diffusion extracellular to periplasm
   L-Glutamine [extracellular space] <-> L-Glutamine [compartment p]
   Genes: PP_0883

55. L glutamate transport via diffusion extracellular to periplasm
   L-Glutamate [extracellular space] <-> L-Glutamate [compartment p]
   Genes: PP_0883

56. Glyceraldehyde transport via diffusion extracellular to periplasm
   D-Glyceraldehyde [extracellular space] <-> D-Glyceraldehyde [compartment p]

57. Glycine betaine transport via diffusion extracellular to periplasm
   Glycine betaine [extracellular space] <-> Glycine betaine [compartment p]

58. D glycerate transport via diffusion extracellular to periplasm
   (R)-Glycerate [extracellular space] <-> (R)-Glycerate [compartment p]

59. glycolate transport via diffusion extracellular to periplasm
   Glycolate [extracellular space] -> Glycolate [compartment p] Closed in the default model.

60. glycerol transport via diffusion extracellular to periplasm
   Glycerol [extracellular space] <-> Glycerol [compartment p]
   Genes: PP_1019 or PP_1445

61. Glycine transport via diffusion extracellular to periplasm
   Glycine [extracellular space] <-> Glycine [compartment p]
   Genes: PP_0883

62. hydrogen peroxide transport via diffusion external
   Hydrogen peroxide [extracellular space] <-> Hydrogen peroxide [compartment p]
   Genes: PP_s0001

63. H2O transport via diffusion extracellular to periplasm
   H2O [extracellular space] <-> H2O [compartment p]
   Genes: PP_s0001

64. h2s transport via diffusion extracellular to periplasm
   Hydrogen sulfide [extracellular space] <-> Hydrogen sulfide [compartment p]

65. mercury Hg2 transport via diffusion extracellular to periplasm
   Mercury charged 2 [extracellular space] <-> Mercury charged 2 [compartment p]

66. L histidine transport via diffusion extracellular to periplasm
   L-Histidine [extracellular space] <-> L-Histidine [compartment p]
   Genes: PP_0799

67. L homoserine transport via diffusion extracellular to periplasm
   L-Homoserine [extracellular space] -> L-Homoserine [compartment p] Closed in the default model.

68. Hexanoate transport via diffusion extracellular to periplasm
   Hexanoate (n-C6:0) [extracellular space] -> Hexanoate (n-C6:0) [compartment p]
   Genes: PP_1689

69. Hypoxanthine transport via diffusion extracellular to periplasm
   Hypoxanthine [extracellular space] <-> Hypoxanthine [compartment p]

70. proton transport via diffusion extracellular to periplasm
   H+ [extracellular space] <-> H+ [compartment p]

71. isocitrate transport external
   Isocitrate [extracellular space] <-> Isocitrate [compartment p]
   Genes: PP_1419 or PP_2058

72. L isoleucine transport via diffusion extracellular to periplasm
   L-Isoleucine [extracellular space] <-> L-Isoleucine [compartment p]

73. Indole transport via diffusion extracellular to periplasm
   Indole [extracellular space] <-> Indole [compartment p]

74. isethionate transport via diffusion extracellular to periplasm
   Isethionic acid [extracellular space] <-> Isethionic acid [compartment p]
   Genes: PP_0234

75. potassium transport via diffusion extracellular to periplasm
   Potassium [extracellular space] <-> Potassium [compartment p]

76. L alanyl L glutamate transport via diffusion extracellular to periplasm
   L-alanine-L-glutamate [extracellular space] <-> L-alanine-L-glutamate [compartment p]
   Genes: PP_0883

77. L leucine transport via diffusion extracellular to periplasm
   L-Leucine [extracellular space] <-> L-Leucine [compartment p]

78. L lysine transport via diffusion extracellular to periplasm
   L-Lysine [extracellular space] <-> L-Lysine [compartment p]
   Genes: PP_1206

79. L lactate transport via diffusion extracellular to periplasm
   L-Lactate [extracellular space] <-> L-Lactate [compartment p]

80. D Malate transport via diffusion extracellular to periplasm
   D-Malate [extracellular space] <-> D-Malate [compartment p]

81. Malate transport via diffusion extracellular to periplasm
   L-Malate [extracellular space] <-> L-Malate [compartment p]

82. D mannose transport via diffusion extracellular to periplasm
   D-Mannose [extracellular space] <-> D-Mannose [compartment p]

83. Methanol transport via diffusion extracellular to periplasm
   Methanol [extracellular space] <-> Methanol [compartment p]
   Genes: PP_s0001

84. L methionine transport via diffusion extracellular to periplasm
   L-Methionine [extracellular space] <-> L-Methionine [compartment p]

85. magnesium Mg2 transport via diffusion extracellular to periplasm
   Magnesium [extracellular space] <-> Magnesium [compartment p]

86. S methyl L methionine transport via diffusion extracellular to periplasm
   S-Methyl-L-methionine [extracellular space] <-> S-Methyl-L-methionine [compartment p]

87. Manganese Mn2 transport via diffusion extracellular to periplasm
   Manganese [extracellular space] <-> Manganese [compartment p]

88. molybdate transport via diffusion extracellular to periplasm
   Molybdate [extracellular space] <-> Molybdate [compartment p]

89. methanesulfonate transport via diffusion extracellular to periplasm
   Methanesulfonate [extracellular space] <-> Methanesulfonate [compartment p]
   Genes: PP_0234

90. sodium transport via diffusion extracellular to periplasm
   Sodium [extracellular space] <-> Sodium [compartment p]

91. ammonia transport via diffusion extracellular to periplasm
   Ammonium [extracellular space] <-> Ammonium [compartment p]

92. nickel transport via diffusion extracellular to periplasm
   Nickel [extracellular space] <-> Nickel [compartment p]

93. nitrite transport via diffusion extracellular to periplasm
   Nitrite [extracellular space] <-> Nitrite [compartment p]

94. nitrate transport via diffusion extracellular to periplasm
   Nitrate [extracellular space] <-> Nitrate [compartment p]

95. nitric oxide transport via diffusion extracellular to periplasm
   Nitric oxide [extracellular space] <-> Nitric oxide [compartment p]

96. oxygen transport via diffusion extracellular to periplasm
   O2 [extracellular space] <-> O2 [compartment p]
   Genes: PP_s0001

97. oxaloacetate transport extracellular, EC 5.3.2.2
   Oxaloacetate [extracellular space] <-> Oxaloacetate [compartment p]

98. Octanoate transport via diffusion extracellular to periplasm
   Octanoate (n-C8:0) [extracellular space] -> Octanoate (n-C8:0) [compartment p]
   Genes: PP_1689

99. ornithine transport via diffusion extracellular to periplasm
   Ornithine [extracellular space] <-> Ornithine [compartment p]

100. Orotate transport via diffusion extracellular to periplasm
   Orotate [extracellular space] <-> Orotate [compartment p]

101. phenethylacetaldehyde transport via diffusion extracellular to periplasm
   Phenylacetaldehyde [extracellular space] <-> Phenylacetaldehyde [compartment p]

102. phenethylamine transport via diffusion extracellular to periplasm
   Phenethylamine [extracellular space] <-> Phenethylamine [compartment p]

103. L phenylalanine transport via diffusion extracellular to periplasm
   L-Phenylalanine [extracellular space] <-> L-Phenylalanine [compartment p]

104. phosphate transport via diffusion extracellular to periplasm
   Phosphate [extracellular space] <-> Phosphate [compartment p]
   Genes: PP_0037

105. Pantothenate transport via diffusion extracellular to periplasm
   (R)-Pantothenate [extracellular space] <-> (R)-Pantothenate [compartment p]

106. propionate transport via diffusion
   Propionate (n-C3:0) [extracellular space] <-> Propionate (n-C3:0) [compartment p]

107. L Prolinylglycine transport via diffusion extracellular to periplasm
   L-Prolinylglycine [extracellular space] <-> L-Prolinylglycine [compartment p]
   Genes: PP_0883

108. L proline transport via diffusion extracellular to periplasm
   L-Proline [extracellular space] <-> L-Proline [compartment p]
   Genes: PP_5250

109. putrescine transport via diffusion extracellular to periplasm
   Putrescine [extracellular space] <-> Putrescine [compartment p]

110. pyridoxamine transport via diffusion extracellular
   Pyridoxamine [extracellular space] <-> Pyridoxamine [compartment p]

111. pyruvate transport via diffusion extracellular to periplasm
   Pyruvate [extracellular space] <-> Pyruvate [compartment p]

112. ribose transport via diffusion extracellular to periplasm
   D-Ribose [extracellular space] <-> D-Ribose [compartment p]

113. selenate transport via diffusion extracellular to periplasm
   Selenate [extracellular space] <-> Selenate [compartment p]

114. L serine transport via diffusion extracellular to periplasm
   L-Serine [extracellular space] <-> L-Serine [compartment p]

115. shikimate transport via diffusion extracellular to periplasm
   Shikimate [extracellular space] <-> Shikimate [compartment p]

116. SO2 transport via diffusion extracellular to periplasm
   Sulfur dioxide [extracellular space] <-> Sulfur dioxide [compartment p]

117. sulfite transport via diffusion extracellular to periplasm
   Sulfite [extracellular space] <-> Sulfite [compartment p]

118. sulfate transport via diffusion extracellular to periplasm
   Sulfate [extracellular space] <-> Sulfate [compartment p]

119. spermidine transport via diffusion extracellular to periplasm
   Spermidine [extracellular space] <-> Spermidine [compartment p]

120. succinate transport via diffusion extracellular to periplasm
   Succinate [extracellular space] <-> Succinate [compartment p]

121. sulfoaceate transport via diffusion extracellular to periplasm
   Sulfoacetate [extracellular space] <-> Sulfoacetate [compartment p]
   Genes: PP_0234

122. taurine transport via diffusion extracellular to periplasm
   Taurine [extracellular space] <-> Taurine [compartment p]
   Genes: PP_0234

123. Thiocyanate transport via diffusion extracellular to periplasm
   Thiocyanate [extracellular space] <-> Thiocyanate [compartment p]

124. L threonine transport via diffusion extracellular to periplasm
   L-Threonine [extracellular space] -> L-Threonine [compartment p] Closed in the default model.

125. thymine transport via diffusion extracellular to periplasm
   Thymine [extracellular space] <-> Thymine [compartment p]

126. L tryptophan transport via diffusion extracellular to periplasm
   L-Tryptophan [extracellular space] <-> L-Tryptophan [compartment p]

127. thiosulfate transport via diffusion extracellular to periplasm
   Thiosulfate [extracellular space] <-> Thiosulfate [compartment p]

128. Tetracycline transport via diffusion extracellular to periplasm
   Tetracycline [extracellular space] <-> Tetracycline [compartment p]

129. tungstate transport via diffusion extracellular to periplasm
   Tungstate [extracellular space] <-> Tungstate [compartment p]

130. L tyrosine transport via diffusion extracellular to periplasm
   L-Tyrosine [extracellular space] <-> L-Tyrosine [compartment p]
   Genes: a17514_04915

131. uracil transport via diffusion extracellular to periplasm
   Uracil [extracellular space] <-> Uracil [compartment p]

132. Urea transport via diffusion extracellular to periplasm
   Urea [extracellular space] <-> Urea [compartment p]

133. L valine transport via diffusion extracellular to periplasm
   L-Valine [extracellular space] <-> L-Valine [compartment p]

134. xanthine transport via diffusion extracellular to periplasm
   Xanthine [extracellular space] <-> Xanthine [compartment p]

135. zinc Zn2 transport via diffusion extracellular to periplasm
   Zinc [extracellular space] <-> Zinc [compartment p]

136. D Tagatose transport via diffusion extracellular to periplasm
   D-Tagatose [extracellular space] -> D-Tagatose [compartment p]
   Genes: PhoE [STM0320] or OmpF [STM0999] or OmpN [STM1473] or OmpC [STM2267] Closed in the default model.

137. (R)-Propane-1,2-diol transport via diffusion (extracellular to periplasm)
   (R)-Propane-1,2-diol [extracellular space] <-> (R)-Propane-1,2-diol [compartment p]
   Genes: phoE [b0241] or ompF [b0929] or ompN [b1377] or ompC [b2215]

138. N-Acetyl-D-glucosamine transport via diffusion (extracellular to periplasm)
   N-Acetyl-D-glucosamine [extracellular space] -> N-Acetyl-D-glucosamine [compartment p]
   Genes: phoE [b0241] or ompF [b0929] or ompN [b1377] or ompC [b2215] Closed in the default model.

139. N-acetyl-D-mannosamine transport via diffusion (extracellular to periplasm)
   N-Acetyl-D-mannosamine [extracellular space] -> N-Acetyl-D-mannosamine [compartment p]
   Genes: ompC [b2215] or phoE [b0241] or ompF [b0929] or ompN [b1377] Closed in the default model.

140. Allose transport via diffusion (extracellular to periplasm)
   D-Allose [extracellular space] -> D-Allose [compartment p]
   Genes: ompF [b0929] or phoE [b0241] or ompN [b1377] or ompC [b2215] Closed in the default model.

141. Butyrate transport via diffusion (extracellular to periplasm)
   Butyrate (n-C4:0) [extracellular space] <-> Butyrate (n-C4:0) [compartment p]
   Genes: phoE [b0241] or ompF [b0929] or ompN [b1377] or ompC [b2215]

142. Dihydroxyacetone transport via diffusion (extracellular to periplasm)
   Dihydroxyacetone [extracellular space] <-> Dihydroxyacetone [compartment p]
   Genes: phoE [b0241] or ompF [b0929] or ompN [b1377] or ompC [b2215]

143. L-fucose transport via diffusion (extracellular to periplasm)
   L-Fucose [extracellular space] -> L-Fucose [compartment p]
   Genes: phoE [b0241] or ompF [b0929] or ompN [b1377] or ompC [b2215] Closed in the default model.

144. D-galactose transport via diffusion (extracellular to periplasm)
   D-Galactose [extracellular space] <-> D-Galactose [compartment p]
   Genes: phoE [b0241] or ompF [b0929] or ompN [b1377] or ompC [b2215]

145. Galactitol transport via diffusion (extracellular to periplasm)
   Galactitol [extracellular space] -> Galactitol [compartment p]
   Genes: phoE [b0241] or ompF [b0929] or ompN [b1377] or ompC [b2215] Closed in the default model.

146. D-glucosamine transport via diffusion (extracellular to periplasm)
   D-Glucosamine [extracellular space] -> D-Glucosamine [compartment p]
   Genes: phoE [b0241] or ompF [b0929] or ompN [b1377] or ompC [b2215] Closed in the default model.

147. Glycerol-3-phosphate transport via diffusion (extracellular to periplasm)
   Glycerol 3-phosphate [extracellular space] -> Glycerol 3-phosphate [compartment p]
   Genes: phoE [b0241] or ompF [b0929] or ompN [b1377] or ompC [b2215] Closed in the default model.

148. L-Lyxose transport via diffusion (extracellular to periplasm)
   L-Lyxose [extracellular space] <-> L-Lyxose [compartment p]
   Genes: phoE [b0241] or ompF [b0929] or ompN [b1377] or ompC [b2215]

149. Mannitol transport via diffusion (extracellular to periplasm)
   D-Mannitol [extracellular space] <-> D-Mannitol [compartment p]
   Genes: ompN [b1377] or ompC [b2215] or phoE [b0241] or ompF [b0929]

150. D-sorbitol transport via diffusion (extracellular to periplasm)
   D-Sorbitol [extracellular space] -> D-Sorbitol [compartment p]
   Genes: phoE [b0241] or ompF [b0929] or ompN [b1377] or ompC [b2215] Closed in the default model.

151. Tartrate transport via diffusion (extracellular to periplasm)
   L-tartrate [extracellular space] <-> L-tartrate [compartment p]
   Genes: phoE [b0241] or ompF [b0929] or ompN [b1377] or ompC [b2215]

152. Tyramine transport via diffusion (extracellular to periplasm)
   Tyramine [extracellular space] <-> Tyramine [compartment p]
   Genes: phoE [b0241] or ompF [b0929] or ompN [b1377] or ompC [b2215]

153. 4-hydroxyphenylacetaldehyde transport via diffusion (extracellular to periplasm)
   4-Hydroxyphenylacetaldehyde [extracellular space] <-> 4-Hydroxyphenylacetaldehyde [compartment p]
   Genes: phoE [b0241] or ompF [b0929] or ompN [b1377] or ompC [b2215]

154. D galacturonate transport via diffusion extracellular to periplasm
   D-Galacturonate [extracellular space] <-> D-Galacturonate [compartment p]
   Genes: galP-I [PP_1173]

155. D gluconate transport via diffusion extracellular to periplasm
   D-Gluconate [extracellular space] <-> D-Gluconate [compartment p]
   Genes: galP-I [PP_1173]